# Glutathione metabolism - Staphylococcus aureus CA-347 (MRSA)
KEGG pathway sauc00480
Organism: Staphylococcus aureus CA-347 (MRSA) (Prokaryotes > Bacteria > Bacilli > Staphylococcus)
The steps and any description are KEGG's general ones. This genome's genes are matched to them by orthology.
Class: Metabolism > Metabolism of other amino acids

[Reactions]
  5-Oxoproline => L-Glutamate. ATP + 5-Oxoproline + 2 H2O <=> ADP + Orthophosphate + L-Glutamate (R00251, EC 3.5.2.9). Catalysed by 5-oxoprolinase (ATP-hydrolysing) subunit A: CA347_1599.
  Glutathione => Cys-Gly + L-Glutamate. Glutathione + H2O <=> Cys-Gly + L-Glutamate (R00494, EC 3.4.19.13). Catalysed by gamma-glutamyltranspeptidase / glutathione hydrolase: ggt (CA347_211).
  Cys-Gly => Glycine + L-Cysteine. Cys-Gly + H2O <=> L-Cysteine + Glycine (R00899, EC 3.4.11.1). Catalysed by leucyl aminopeptidase: CA347_863.
  Glutathione + L-Amino acid => (5-L-Glutamyl)-L-amino acid + Cys-Gly. Glutathione + L-Amino acid <=> Cys-Gly + (5-L-Glutamyl)-L-amino acid (R01262, EC 2.3.2.2). Catalysed by gamma-glutamyltranspeptidase / glutathione hydrolase: ggt.
  R-S-Glutathione => R-S-Cysteinylglycine + L-Glutamate. R-S-Glutathione + H2O <=> R-S-Cysteinylglycine + L-Glutamate (R03916, EC 2.3.2.2). Catalysed by gamma-glutamyltranspeptidase / glutathione hydrolase: ggt.
  R-S-Cysteinylglycine => S-Substituted L-cysteine + Glycine. R-S-Cysteinylglycine + H2O <=> S-Substituted L-cysteine + Glycine (R04951, EC 3.4.11.1). Catalysed by leucyl aminopeptidase: CA347_863.
  NADP+ => NADPH. Isocitrate + NADP+ <=> 2-Oxoglutarate + CO2 + NADPH + H+ (R00267, EC 1.1.1.42). Catalysed by isocitrate dehydrogenase: icd (CA347_1686).
  NADP+ => NADPH. 6-Phospho-D-gluconate + NADP+ <=> D-Ribulose 5-phosphate + CO2 + NADPH + H+ (R01528, EC 1.1.1.44). Catalysed by 6-phosphogluconate dehydrogenase: gnd (CA347_1508).
  NADP+ => NADPH. beta-D-Glucose 6-phosphate + NADP+ <=> D-Glucono-1,5-lactone 6-phosphate + NADPH + H+ (R02736, EC 1.1.1.363, 1.1.1.49). Catalysed by glucose-6-phosphate 1-dehydrogenase: zwf (CA347_1503).
